Cardiolipin Biosynthesis CL(18:2(9Z,12Z)/18:0/22:5(7Z,10Z,13Z,16Z,19Z)/22:5(7Z,10Z,13Z,16Z,19Z)) (SMP0079529, PW080545)

Organism: Bos taurus
Category: Metabolite Pathway / Metabolic
Propagated by homology from SMP0029331

Description
Cardiolipin (CL) is an important component of the inner mitochondrial membrane where it constitutes about 20% of the total lipid composition. It is essential for the optimal function of numerous enzymes that are involved in mitochondrial energy metabolism. (Wikipedia) Cardiolipin biosynthesis occurs mainly in the mitochondria, but there also exists an alternative synthesis route for CDP-diacylglycerol that takes place in the endoplasmic reticulum. This second route may supplement this pathway. All membrane-localized enzymes are coloured dark green in the image. First, dihydroxyacetone phosphate (or glycerone phosphate) from glycolysis is used by the cytosolic enzyme glycerol-3-phosphate dehydrogenase [NAD(+)] to synthesize sn-glycerol 3-phosphate. Second, the mitochondrial outer membrane enzyme glycerol-3-phosphate acyltransferase esterifies an acyl-group to the sn-1 position of sn-glycerol 3-phosphate to form 1-acyl-sn-glycerol 3-phosphate (lysophosphatidic acid or LPA). Third, the enzyme 1-acyl-sn-glycerol-3-phosphate acyltransferase converts LPA into phosphatidic acid (PA or 1,2-diacyl-sn-glycerol 3-phosphate) by esterifying an acyl-group to the sn-2 position of the glycerol backbone. PA is then transferred to the inner mitochondrial membrane to continue cardiolipin synthesis. Fourth, magnesium-dependent phosphatidate cytidylyltransferase catalyzes the conversion of PA into CDP-diacylglycerol. Fifth, CDP-diacylglycerol--glycerol-3-phosphate 3-phosphatidyltransferase synthesizes phosphatidylglycerophosphate (PGP). Sixth, phosphatidylglycerophosphatase and protein-tyrosine phosphatase dephosphorylates PGP to form phosphatidylglycerol (PG). Last, cardiolipin synthase catalyzes the synthesis of cardiolipin by transferring a phosphatidyl group from a second CDP-diacylglycerol to PG. It requires a divalent metal cation cofactor.

Reactions and transport
1. NADH + Dihydroxyacetone phosphate + Hydrogen Ion => NAD + Glycerol 3-phosphate; catalysed by Glycerol-3-phosphate dehydrogenase [NAD(+)], cytoplasmic (GPD1)
2. Linoleoyl-CoA + Glycerol 3-phosphate => Coenzyme A + LPA(18:2(9Z,12Z)/0:0); catalysed by Dihydroxyacetone phosphate acyltransferase (GNPAT)
3. Stearoyl-CoA + LPA(18:2(9Z,12Z)/0:0) => Coenzyme A + PA(18:2(9Z,12Z)/18:0); catalysed by 1-acyl-sn-glycerol-3-phosphate acyltransferase delta (AGPAT4)
4. Transport: PA(18:2(9Z,12Z)/18:0) [Mitochondrial Outer Membrane] => PA(18:2(9Z,12Z)/18:0) [Mitochondrial Inner Membrane]
5. Cytidine triphosphate + PA(18:2(9Z,12Z)/18:0) => CDP-DG(18:2(9Z,12Z)/18:0) + Pyrophosphate; catalysed by Phosphatidate cytidylyltransferase 2 (CDS2); EC 2.7.7.41
6. CDP-DG(18:2(9Z,12Z)/18:0) + Glycerol 3-phosphate => Cytidine monophosphate + PGP(18:2(9Z,12Z)/18:0); catalysed by CDP-diacylglycerol--glycerol-3-phosphate 3-phosphatidyltransferase, mitochondrial (PGS1); EC 2.7.8.5
7. Water + PGP(18:2(9Z,12Z)/18:0) => PG(18:2(9Z,12Z)/18:0) + Phosphate; catalysed by Protein tyrosine phosphatase, mitochondrial 1 (PTPMT1)
8. PG(18:2(9Z,12Z)/18:0) + CDP-DG(22:5(7Z,10Z,13Z,16Z,19Z)/22:5(7Z,10Z,13Z,16Z,19Z)) => Cytidine monophosphate + CL(18:2(9Z,12Z)/18:0/22:5(7Z,10Z,13Z,16Z,19Z)/22:5(7Z,10Z,13Z,16Z,19Z)); catalysed by CRLS1 protein (CRLS1)

Linked pathways
Glycolysis via Dihydroxyacetone phosphate

Proteins
Glycerol-3-phosphate dehydrogenase [NAD(+)], cytoplasmic (GPD1, Q5EA88); Phosphatidate cytidylyltransferase 2 (CDS2, A0JNC1); Dihydroxyacetone phosphate acyltransferase (GNPAT, A4IF87); CDP-diacylglycerol--glycerol-3-phosphate 3-phosphatidyltransferase, mitochondrial (PGS1, Q2KJ28); CRLS1 protein (CRLS1, A5PJS7); Protein tyrosine phosphatase, mitochondrial 1 (PTPMT1, Q2NKZ7); 1-acyl-sn-glycerol-3-phosphate acyltransferase delta (AGPAT4, Q5E9R2)

Metabolites
CDP-DG(18:2(9Z,12Z)/18:0); CDP-DG(22:5(7Z,10Z,13Z,16Z,19Z)/22:5(7Z,10Z,13Z,16Z,19Z)); CL(18:2(9Z,12Z)/18:0/22:5(7Z,10Z,13Z,16Z,19Z)/22:5(7Z,10Z,13Z,16Z,19Z)); Coenzyme A; Cytidine monophosphate; Cytidine triphosphate; Dihydroxyacetone phosphate; Glycerol 3-phosphate; Hydrogen Ion; LPA(18:2(9Z,12Z)/0:0); Linoleoyl-CoA; NAD; NADH; PA(18:2(9Z,12Z)/18:0); PG(18:2(9Z,12Z)/18:0); PGP(18:2(9Z,12Z)/18:0); Phosphate; Pyrophosphate; Stearoyl-CoA; Water

References
PMID 22409430, PMID 16305752, PMID 19393038